# De Novo Triacylglycerol Biosynthesis TG(18:0/22:4(7Z,10Z,13Z,16Z)/16:1(9Z)) (SMP0018676, PW019551)

Organism: Homo sapiens
Category: Metabolite Pathway / Metabolic

## Reactions
1. NADH + Dihydroxyacetone phosphate + Hydrogen Ion => NAD + Glycerol 3-phosphate; enzyme: Glycerol-3-phosphate dehydrogenase [NAD(+)], cytoplasmic (GPD1)
2. Stearoyl-CoA + Glycerol 3-phosphate => Coenzyme A + LPA(18:0/0:0); enzyme: Glycerol-3-phosphate acyltransferase 1, mitochondrial (GPAM)
3. LPA(18:0/0:0) + Adrenoyl-CoA => Coenzyme A + PA(18:0/22:4(7Z,10Z,13Z,16Z)); enzyme: 1-acyl-sn-glycerol-3-phosphate acyltransferase alpha (AGPAT1)
4. Water + PA(18:0/22:4(7Z,10Z,13Z,16Z)) => DG(18:0/22:4(7Z,10Z,13Z,16Z)/0:0) + Phosphate; enzyme: Phosphatidate phosphatase LPIN1 (LPIN1)
5. DG(18:0/22:4(7Z,10Z,13Z,16Z)/0:0) + Palmitoleyl-CoA => Coenzyme A + TG(18:0/22:4(7Z,10Z,13Z,16Z)/16:1(9Z)); enzyme: Diacylglycerol O-acyltransferase 1 (DGAT1)

## Linked pathways
Glycolysis via Dihydroxyacetone phosphate

## Proteins
Glycerol-3-phosphate acyltransferase 1, mitochondrial (GPAM, Q9HCL2); Glycerol-3-phosphate dehydrogenase [NAD(+)], cytoplasmic (GPD1, P21695); 1-acyl-sn-glycerol-3-phosphate acyltransferase alpha (AGPAT1, Q99943); Diacylglycerol O-acyltransferase 1 (DGAT1, O75907); Phosphatidate phosphatase LPIN1 (LPIN1, Q14693)

## Metabolites
Adrenoyl-CoA; Coenzyme A; DG(18:0/22:4(7Z,10Z,13Z,16Z)/0:0); Dihydroxyacetone phosphate; Glycerol 3-phosphate; Hydrogen Ion; LPA(18:0/0:0); NAD; NADH; PA(18:0/22:4(7Z,10Z,13Z,16Z)); Palmitoleyl-CoA; Phosphate; Stearoyl-CoA; TG(18:0/22:4(7Z,10Z,13Z,16Z)/16:1(9Z)); Water

## Description
A triglyceride (TG, triacylglycerol, TAG, or triacylglyceride) is an ester derived from glycerol and three fatty acids. Triglycerides are the main constituents of body fat in humans and other animals, as well as vegetable fat. They are also present in the blood to enable the bidirectional transference of adipose fat and blood glucose from the liver, and are a major component of human skin oils. (Wikipedia) De novo biosynthesis of triglycerides is also known as the phosphatidic acid pathway, and it is mainly associated with the liver and adipose tissue. All membrane-localized enzymes are coloured dark green in the image. First, dihydroxyacetone phosphate (or glycerone phosphate) from glycolysis is used by the cytosolic enzyme glycerol-3-phosphate dehydrogenase [NAD(+)] to synthesize sn-glycerol 3-phosphate. Second, the mitochondrial outer membrane enzyme glycerol-3-phosphate acyltransferase esterifies an acyl-group to the sn-1 position of sn-glycerol 3-phosphate to form 1-acyl-sn-glycerol 3-phosphate (lysophosphatidic acid or LPA). The next three steps are localized to the endoplasmic reticulum membrane. The enzyme 1-acyl-sn-glycerol-3-phosphate acyltransferase converts LPA into phosphatidic acid (1,2-diacyl-sn-glycerol 3-phosphate) by esterifying an acyl-group to the sn-2 position of the glycerol backbone. Next, magnesium-dependent phosphatidate phosphatase catalyzes the conversion of phosphatidic acid into diacylglycerol. Last, the enzyme diacylglycerol O-acyltransferase synthesizes triacylglycerol from diacylglycerol and a fatty acyl-CoA.

## References
PMID 18238778, PMID 21873652, PMID 16214399, PMID 8944226, PMID 24549054, PMID 7772607, PMID 14702039, PMID 17974005